Reactions with no subsystem in an organism or community that the file does not name
Subsystem of iEcSMS35_1347 (pascalaldo/bigg_models_data), a genome-scale metabolic model of an organism or community that the file does not name. It holds 24 reactions and 22 genes.

reaction | equation | compartment | EC | gene rule | PMID
Ec_biomass_iJO1366_WT_53p95M: E. coli biomass objective function (iJO1366) - WT - with 53.95 GAM estimate | 0.000223 5-Methyltetrahydrofolate [cytosol] + 0.000223 chorismate [cytosol] + 0.000223 Thiamine diphosphate [cytosol] + 0.008253 magnesium [cytosol] + 2e-06 Biotin [cytosol] + 0.214798 L-Proline [cytosol] + 0.031798 phosphatidylethanolamine (dihexadecanoyl, n-C16:0) [periplasm] + 0.000335 NADPH [cytosol] + 0.140101 UTP [cytosol] + 0.000324 Zinc [cytosol] + 0.499149 L-Alanine [cytosol] + 0.092056 L-Histidine [cytosol] + 0.000168 CoA [cytosol] + 0.004126 Sulfate [cytosol] + 0.008151 core oligosaccharide lipid A [extracellular space] + 0.000223 Heme O [cytosol] + 0.18569 potassium [cytosol] + 0.000223 Pyridoxal 5'-phosphate [cytosol] + 0.000223 Riboflavin [cytosol] + 0.234232 L-Asparagine [cytosol] + 0.000223 Siroheme [cytosol] + 0.209121 GTP [cytosol] + 3.1e-05 Malonyl-CoA [cytosol] + 0.001345 two linked disacharide tripeptide murein units (uncrosslinked, middle of chain) [periplasm] + 7e-06 molybdopterin guanine dinucleotide [cytosol] + 0.000116 bis-molybdopterin guanine dinucleotide [cytosol] + 0.282306 L-Isoleucine [cytosol] + 0.28742 L-Arginine [cytosol] + 0.000223 S-Adenosyl-L-methionine [cytosol] + 4.5e-05 NADH [cytosol] + 0.333448 L-Lysine [cytosol] + 0.234232 L-Aspartate [cytosol] + 0.005448 two disacharide linked murein units, tetrapeptide corsslinked tetrapeptide (A2pm->D-ala) (middle of chain) [periplasm] + 0.133993 L-Tyrosine [cytosol] + 0.000223 5,6,7,8-Tetrahydrofolate [cytosol] + 0.000248 [4Fe-4S] iron-sulfur cluster [cytosol] + 7e-06 molybdopterin cytosine dinucleotide [cytosol] + 0.246506 L-Threonine [cytosol] + 0.411184 L-Valine [cytosol] + 9.8e-05 Succinyl-CoA [cytosol] + 0.025612 dGTP [cytosol] + 0.006744 Spermidine [cytosol] + 0.00229 cardiolipin (tetrahexadec-9-enoyl, n-C16:1) [periplasm] + 0.255712 L-Glutamine [cytosol] + 0.000223 Enterochelin [cytosol] + 0.149336 L-Methionine [cytosol] + 0.000223 Adenosylcobalamin [cytosol] + 0.005381 two linked disacharide tetrapeptide murein units (uncrosslinked, middle of chain) [periplasm] + 0.004952 Chloride [cytosol] + 54.12 ATP [cytosol] + 0.000279 Acetyl-CoA [cytosol] + 0.000223 Protoheme [cytosol] + 7e-06 Molybdate [cytosol] + 0.000223 2-Demethylmenaquinol 8 [cytosol] + 2.5e-05 [2Fe-2S] iron-sulfur cluster [cytosol] + 0.000673 three disacharide linked murein units (tetrapeptide crosslinked tetrapeptide (A2pm->D-ala) & tetrapeptide corsslinked tetrapeptide (A2pm->D-ala)) (middle of chain) [periplasm] + 0.088988 L-Cysteine [cytosol] + 0.000658 Mn2+ [cytosol] + 3e-06 lipoate (protein bound) [cytosol] + 0.595297 Glycine [cytosol] + 0.007428 Fe3+ [cytosol] + 0.000223 FAD [cytosol] + 0.000605 two disacharide linked murein units, tripeptide crosslinked tetrapeptide (A2pm->D-ala) (middle of chain) [periplasm] + 0.024805 dTTP [cytosol] + 0.000223 5,10-Methylenetetrahydrofolate [cytosol] + 0.004439 Phosphatidylglycerol (dihexadec-9-enoyl, n-C16:1) [cytosol] + 0.024732 phosphatidylethanolamine (dihexadec-9enoyl, n-C16:1) [periplasm] + 0.000223 Menaquinol 8 [cytosol] + 0.129799 CTP [cytosol] + 0.001787 NAD+ [cytosol] + 0.000223 Ubiquinol-8 [cytosol] + 0.012747 phosphatidylethanolamine (dioctadec-11-enoyl, n-C18:1) [periplasm] + 0.03327 Putrescine [cytosol] + 0.055234 L-Tryptophan [cytosol] + 0.255712 L-Glutamate [cytosol] + 0.024805 dATP [cytosol] + 0.005707 Phosphatidylglycerol (dihexadecanoyl, n-C16:0) [cytosol] + 0.00118 cardiolipin (tetraoctadec-11-enoyl, n-C18:1) [periplasm] + 0.001961 Phosphatidylglycerol (dioctadec-11-enoyl, n-C18:1) [periplasm] + 0.006388 Fe2+ [cytosol] + 0.004957 phosphatidylethanolamine (dioctadec-11-enoyl, n-C18:1) [cytosol] + 5.5e-05 Undecaprenyl diphosphate [cytosol] + 0.000223 Reduced glutathione [cytosol] + 0.180021 L-Phenylalanine [cytosol] + 0.209684 L-Serine [cytosol] + 0.000307 nickel [cytosol] + 0.004892 Phosphatidylglycerol (dihexadecanoyl, n-C16:0) [periplasm] + 48.7529 H2O [cytosol] + 0.004952 Calcium [cytosol] + 0.000223 10-Formyltetrahydrofolate [cytosol] + 0.437778 L-Leucine [cytosol] + 0.002944 cardiolipin (tetrahexadecanoyl, n-C16:0) [periplasm] + 0.000112 NADP+ [cytosol] + 0.012379 Ammonium [cytosol] + 0.025612 dCTP [cytosol] + 0.002288 Phosphatidylglycerol (dioctadec-11-enoyl, n-C18:1) [cytosol] + 0.154187 Glycogen [cytosol] + 0.009618 phosphatidylethanolamine (dihexadec-9enoyl, n-C16:1) [cytosol] + 2.4e-05 Co2+ [cytosol] + 0.012366 phosphatidylethanolamine (dihexadecanoyl, n-C16:0) [cytosol] + 0.003805 Phosphatidylglycerol (dihexadec-9-enoyl, n-C16:1) [periplasm] + 0.000674 Cu2+ [cytosol] => 53.9459 Phosphate [cytosol] + 53.95 H+ [cytosol] + 53.95 ADP [cytosol] + 0.749831 Diphosphate [cytosol] | several | - | - | -
Ec_biomass_iJO1366_core_53p95M: E. coli biomass objective function (iJO1366) - core - with 53.95 GAM estimate | 0.000223 S-Adenosyl-L-methionine [cytosol] + 0.185265 L-Phenylalanine [cytosol] + 0.008675 magnesium [cytosol] + 0.215096 GTP [cytosol] + 0.221055 L-Proline [cytosol] + 0.045946 phosphatidylethanolamine (dihexadecanoyl, n-C16:0) [periplasm] + 0.00026 [4Fe-4S] iron-sulfur cluster [cytosol] + 0.144104 UTP [cytosol] + 0.000341 Zinc [cytosol] + 0.133508 CTP [cytosol] + 0.513689 L-Alanine [cytosol] + 0.094738 L-Histidine [cytosol] + 0.000576 CoA [cytosol] + 0.004338 Sulfate [cytosol] + 0.195193 potassium [cytosol] + 0.000223 Riboflavin [cytosol] + 0.241055 L-Asparagine [cytosol] + 0.001831 NAD+ [cytosol] + 0.000223 Siroheme [cytosol] + 2e-06 Biotin [cytosol] + 48.6015 H2O [cytosol] + 0.000122 bis-molybdopterin guanine dinucleotide [cytosol] + 0.295792 L-Arginine [cytosol] + 0.26316 L-Glutamine [cytosol] + 0.013894 two disacharide linked murein units, pentapeptide crosslinked tetrapeptide (A2pm->D-ala) (middle of chain) [periplasm] + 0.343161 L-Lysine [cytosol] + 0.241055 L-Aspartate [cytosol] + 0.137896 L-Tyrosine [cytosol] + 0.000223 5,6,7,8-Tetrahydrofolate [cytosol] + 0.026166 dATP [cytosol] + 0.253687 L-Threonine [cytosol] + 0.007808 Fe3+ [cytosol] + 0.423162 L-Valine [cytosol] + 0.027017 dGTP [cytosol] + 0.26316 L-Glutamate [cytosol] + 0.153686 L-Methionine [cytosol] + 0.005205 Chloride [cytosol] + 54.1248 ATP [cytosol] + 7e-06 Molybdate [cytosol] + 2.6e-05 [2Fe-2S] iron-sulfur cluster [cytosol] + 0.09158 L-Cysteine [cytosol] + 0.000691 Mn2+ [cytosol] + 0.612638 Glycine [cytosol] + 0.000223 2-Octaprenyl-6-hydroxyphenol [cytosol] + 0.000223 FAD [cytosol] + 0.026166 dTTP [cytosol] + 0.000709 Cu2+ [cytosol] + 0.000223 10-Formyltetrahydrofolate [cytosol] + 0.000223 Protoheme [cytosol] + 0.290529 L-Isoleucine [cytosol] + 0.056843 L-Tryptophan [cytosol] + 0.019456 KDO(2)-lipid IV(A) [extracellular space] + 0.006715 Fe2+ [cytosol] + 5.5e-05 Undecaprenyl diphosphate [cytosol] + 0.013013 Ammonium [cytosol] + 0.000223 Thiamine diphosphate [cytosol] + 0.215792 L-Serine [cytosol] + 0.000323 nickel [cytosol] + 0.000223 Pyridoxal 5'-phosphate [cytosol] + 0.000223 5,10-Methylenetetrahydrofolate [cytosol] + 2.5e-05 Co2+ [cytosol] + 0.005205 Calcium [cytosol] + 0.450531 L-Leucine [cytosol] + 0.000447 NADP+ [cytosol] + 0.027017 dCTP [cytosol] + 0.054154 phosphatidylethanolamine (dihexadec-9enoyl, n-C16:1) [cytosol] + 0.017868 phosphatidylethanolamine (dihexadecanoyl, n-C16:0) [cytosol] + 0.02106 phosphatidylethanolamine (dihexadec-9enoyl, n-C16:1) [periplasm] => 53.9457 Phosphate [cytosol] + 0.773903 Diphosphate [cytosol] + 53.95 H+ [cytosol] + 53.95 ADP [cytosol] | several | - | - | -
SUCR: sucrose hydrolyzing enzyme | Sucrose + H2O => D-Fructose + D-Glucose | cytosol | 2.4.1.10, 2.4.1.4, 2.4.1.9 | scrB or rafD | -
UAG4Ei: UDP-N-acetylglucosamine 4-epimerase | UDP-N-acetyl-D-glucosamine => UDP-N-acetyl-D-galactosamine | cytosol | 5.1.3.2, 5.1.3.7 | gne | -
DKFPS2: 6 deoxy 5 ketofructose 1 phosphate synthase 2 (from fdp) | D-Fructose 1,6-bisphosphate + Methylglyoxal => 6-deoxy-5-ketofructose 1-phosphate + Glyceraldehyde 3-phosphate | cytosol | 2.2.1.11 | fbp2 | -
NTP7: nucleoside-triphosphatase (UTP) | UTP + H2O => Phosphate + UDP + H+ | cytosol | 3.1.3.2, 3.6.1.15, 3.6.1.39 | ntpd2 or ntpd | -
HEPK2: LPS heptose kinase II (LPS core synthesis) | ATP + heptosyl-phospho-heptosyl-heptosyl-kdo2-lipidA => ADP + phospho-heptosyl-phospho-heptosyl-heptosyl-kdo2-lipidA + H+ | cytosol | - | rfaY | -
GLCTR2: glucosyltransferase II (LPS core synthesis) | UDPglucose + galactosyl-glucosyl-inner core oligosaccharide lipid A => UDP + glucosyl-galactosyl-glucosyl-inner core oligosaccharide lipid A + H+ | cytosol | - | rfaI | -
GLCTR3: glucosyltransferase III (LPS core synthesis) | UDPglucose + glucosyl-galactosyl-glucosyl-inner core oligosaccharide lipid A => glucosyl-glucosyl-galactosyl-glucosyl-inner core oligosaccharide lipid A + UDP + H+ | cytosol | - | EcSMS35_3961 | -
DHACOAH: 2,3-dehydroadipyl-CoA hydratase | H2O + 2,3-dehydroadipyl-CoA => (3S)-3-Hydroxyadipyl-CoA | cytosol | 4.2.1.17 | fadB or fadJ | -
ACNPLYS: N-Acetylneuraminate pyruvate-lyase | N-Acetyl-D-mannosamine + Phosphoenolpyruvate + H2O => Phosphate + N-Acetylneuraminate | cytosol | 2.5.1.56 | EcSMS35_3232 | -
ACNMCT: CTP:N-acylneuraminate cytidylyltransferase | N-Acetylneuraminate + CTP => Diphosphate + CMP-N-acetylneuraminate | cytosol | 2.7.7.43 | EcSMS35_3231 | -
NICRNS: Nicotinate D-ribonucleotide synthase (ATP) | ATP + Nicotinate D-ribonucleoside => ADP + Nicotinate D-ribonucleotide + H+ | cytosol | 2.7.1.173 | (EcSMS35_4388) or (EcSMS35_4385) or (EcSMS35_4386) | -
URFGTT | 2-Octaprenyl-6-methoxy-1,4-benzoquinone + S-Adenosyl-L-methionine => 2-Octaprenyl-3-methyl-6-methoxy-1,4-benzoquinone + S-Adenosyl-L-homocysteine + H+ | cytosol | 2.1.1.163, 2.1.1.201 | EcSMS35_4216 | -
SBDH: L-sorbosone dehydrogenase | D-Sorbitol 6-phosphate + NADP+ => NADPH + Sorbose 1-phosphate + H+ | cytosol | - | EcSMS35_4476 | -
NMNHYD: Nicotinamide ribonucleotide phosphohydrolase | NMN + H2O => Phosphate + N-Ribosylnicotinamide | cytosol | 3.1.3.-, 3.1.3.5 | (EcSMS35_4388) or (EcSMS35_4385) or (EcSMS35_4386) | -
G3PCT: glycerol-3-phosphate cytidylyltransferase | Glycerol 3-phosphate + CTP + H+ => Diphosphate + CDPglycerol | cytosol | 2.7.7.39 | EcSMS35_0255 | -
RAFH: raffinose hydrolyzing enzyme | H2O + Raffinose => D-Fructose + Melibiose | cytosol | 3.2.1.26 | (scrB) or (rafD) | -
3HBCOAHL: 3-hydroxyisobutyryl-CoA hydrolase | (S)-3-Hydroxyisobutyryl-CoA + H2O => 3-Hydroxy-2-methylpropanoate + CoA + H+ | cytosol | 3.1.2.4 | EcSMS35_4679 | -
UAG4E: UDP-N-acetylglucosamine 4-epimerase | UDP-N-acetyl-D-glucosamine => UDP-N-acetyl-D-galactosamine | cytosol | 5.1.3.2, 5.1.3.7 | gne | -
DMALRED: (S)-Malate:(acceptor) oxidoreductase | FAD + L-Malate => Oxaloacetate + FADH2 | cytosol | 1.1.5.4 | EcSMS35_2359 | -
AMMQT8_2: S-adenosylmethione:2-demethylmenaquinone methyltransferase | S-Adenosyl-L-methionine + 2-Demethylmenaquinone 8 => Menaquinone 8 + S-Adenosyl-L-homocysteine + H+ | cytosol | - | EcSMS35_4216 | -
CELLBpts: cellobiose transport via PEP:Pyr PTS | cellobiose [extracellular space] + Phosphoenolpyruvate [cytosol] => 6-Phospho-beta-D-glucosyl-(1,4)-D-glucose [cytosol] + Pyruvate [periplasm] | several | - | EcSMS35_1633 | -
FFSDr: beta-fructofuranosidase | H2O + Sucrose 6-phosphate => D-Fructose + D-Glucose 6-phosphate | cytosol | - | (scrB) or (rafD) | -